# Histidine metabolism - Campylobacter jejuni subsp. jejuni IA3902
KEGG pathway cji00340
Organism: Campylobacter jejuni subsp. jejuni IA3902 (Prokaryotes > Bacteria > Campylobacterota > Campylobacter)
Derived from the reference map by orthology, which does not show that the pathway is active here.
Class: Metabolism > Amino acid metabolism

Histidine biosynthesis, PRPP => histidine (module M00026, complete in this genome):
(1) 5-Phospho-alpha-D-ribose 1-diphosphate <=> 1-(5-Phospho-D-ribosyl)-ATP. 1-(5-Phospho-D-ribosyl)-ATP + Diphosphate <=> ATP + 5-Phospho-alpha-D-ribose 1-diphosphate (R01071, EC 2.4.2.17). Catalysed by ATP phosphoribosyltransferase: hisG (CJSA_1509).
(2) 1-(5-Phospho-D-ribosyl)-ATP => Phosphoribosyl-AMP. 1-(5-Phospho-D-ribosyl)-ATP + H2O <=> Phosphoribosyl-AMP + Diphosphate (R04035, EC 3.6.1.31). Catalysed by phosphoribosyl-AMP cyclohydrolase / phosphoribosyl-ATP pyrophosphohydrolase: hisI (CJSA_1516).
(3) Phosphoribosyl-AMP => 5-(5-Phospho-D-ribosylaminoformimino)-1-(5-phosphoribosyl)-imidazole-4-carboxamide. Phosphoribosyl-AMP + H2O <=> 5-(5-Phospho-D-ribosylaminoformimino)-1-(5-phosphoribosyl)-imidazole-4-carboxamide (R04037, EC 3.5.4.19). Catalysed by phosphoribosyl-AMP cyclohydrolase / phosphoribosyl-ATP pyrophosphohydrolase: hisI.
(4) 5-(5-Phospho-D-ribosylaminoformimino)-1-(5-phosphoribosyl)-imidazole-4-carboxamide <=> N-(5'-Phospho-D-1'-ribulosylformimino)-5-amino-1-(5''-phospho-D-ribosyl)-4-imidazolecarboxamide (R04640, EC 5.3.1.16). Catalysed by phosphoribosylformimino-5-aminoimidazole carboxamide ribotide isomerase: hisA (CJSA_1513).
(5) N-(5'-Phospho-D-1'-ribulosylformimino)-5-amino-1-(5''-phospho-D-ribosyl)-4-imidazolecarboxamide => D-erythro-1-(Imidazol-4-yl)glycerol 3-phosphate. N-(5'-Phospho-D-1'-ribulosylformimino)-5-amino-1-(5''-phospho-D-ribosyl)-4-imidazolecarboxamide + L-Glutamine <=> D-erythro-1-(Imidazol-4-yl)glycerol 3-phosphate + 1-(5'-Phosphoribosyl)-5-amino-4-imidazolecarboxamide + L-Glutamate (R04558, EC 4.3.2.10). Catalysed by imidazole glycerol-phosphate synthase subunit HisF: hisF (CJSA_1515), hisF (CJSA_1252); imidazole glycerol-phosphate synthase subunit HisH: hisH (CJSA_1512), hisH (CJSA_1253).
(6) D-erythro-1-(Imidazol-4-yl)glycerol 3-phosphate => 3-(Imidazol-4-yl)-2-oxopropyl phosphate. D-erythro-1-(Imidazol-4-yl)glycerol 3-phosphate <=> 3-(Imidazol-4-yl)-2-oxopropyl phosphate + H2O (R03457, EC 4.2.1.19). Catalysed by imidazoleglycerol-phosphate dehydratase / histidinol-phosphatase: hisB (CJSA_1511).
(7) 3-(Imidazol-4-yl)-2-oxopropyl phosphate <=> L-Histidinol phosphate. L-Histidinol phosphate + 2-Oxoglutarate <=> 3-(Imidazol-4-yl)-2-oxopropyl phosphate + L-Glutamate (R03243, EC 2.6.1.9). Catalysed by histidinol-phosphate aminotransferase: hisC (CJSA_0291).
(8) L-Histidinol phosphate => L-Histidinol. L-Histidinol phosphate + H2O <=> L-Histidinol + Orthophosphate (R03013, EC 3.1.3.15). Catalysed by imidazoleglycerol-phosphate dehydratase / histidinol-phosphatase: hisB.
(9) L-Histidinol => L-Histidinal. L-Histidinol + NAD+ <=> L-Histidinal + NADH + H+ (R03012, EC 1.1.1.23). Catalysed by histidinol dehydrogenase: hisD (CJSA_1510).
(10) L-Histidinal => L-Histidine. L-Histidinal + H2O + NAD+ <=> L-Histidine + NADH + H+ (R01163, EC 1.1.1.23). Catalysed by histidinol dehydrogenase: hisD.

Modules complete in this genome:
Histidine biosynthesis, PRPP => histidine (M00026)
